Transport, Outer Membrane Porin in an organism or community that the file does not name
Subsystem of SRR9220747.asm1 (Gibbons-Lab/2021_microbiome_course_data), a genome-scale metabolic model of an organism or community that the file does not name. It holds 80 reactions and 1 gene.
The model file names no subsystems; reactions are grouped by the subsystem or pathway that their identifiers have in BiGG, VMH, KEGG or MetaCyc, so a group may be only a fragment of its pathway.

1. 3AMP transport via diffusion (extracellular to periplasm)
   3 AMP [extracellular space] ⇌ 3 AMP [periplasm]

2. 3CMP transport via diffusion (extracellular to periplasm)
   3 CMP [extracellular space] ⇌ 3 CMP [periplasm]

3. 3GMP transport via diffusion (extracellular to periplasm)
   Guanosine 3 phosphate [extracellular space] ⇌ Guanosine 3 phosphate [periplasm]

4. 3UMP transport via diffusion (extracellular to periplasm)
   3 UMP [extracellular space] ⇌ 3 UMP [periplasm]

5. 4-aminobutyrate transport via diffusion (extracellular to periplasm)
   4-Aminobutanoate [extracellular space] ⇌ 4-Aminobutanoate [periplasm]

6. N-Acetyl-D-glucosamine transport via diffusion (extracellular to periplasm)
   N-Acetyl-D-glucosamine [extracellular space] ⇌ N-Acetyl-D-glucosamine [periplasm]

7. Adenine transport via diffusion (extracellular to periplasm)
   Adenine [extracellular space] ⇌ Adenine [periplasm]

8. Alpha-ketoglutarate transport via diffusion (extracellular to periplasm)
   2-Oxoglutarate [extracellular space] ⇌ 2-Oxoglutarate [periplasm]

9. L-alanine transport via diffusion (extracellular to periplasm)
   L-Alanine [extracellular space] ⇌ L-Alanine [periplasm]

10. AMP transport via diffusion (extracellular to periplasm)
   AMP [extracellular space] ⇌ AMP [periplasm]

11. GlcNAc-anhMurNAc transport via diffusion (extracellular to periplasm)
   N-Acetyl-D-glucosamine(anhydrous)N-Acetylmuramic acid [extracellular space] ⇌ N-Acetyl-D-glucosamine(anhydrous)N-Acetylmuramic acid [periplasm]

12. L-arginine transport via diffusion (extracellular to periplasm)
   L-Arginine [extracellular space] ⇌ L-Arginine [periplasm]

13. L-asparagine transport via diffusion (extracellular to periplasm)
   L-Asparagine [extracellular space] ⇌ L-Asparagine [periplasm]

14. Beta-alanine transport via diffusion (extracellular to periplasm)
   Beta-Alanine [extracellular space] ⇌ Beta-Alanine [periplasm]

15. Cadmium (Cd+2) transport via diffusion (extracellular to periplasm)
   Cadmium [extracellular space] ⇌ Cadmium [periplasm]

16. Chitobiose transport via diffusion (extracellular to periplasm)
   N,N'-diacetylchitobiose [extracellular space] ⇌ N,N'-diacetylchitobiose [periplasm]

17. Citrate transport via diffusion (extracellular to periplasm)
   Citrate [extracellular space] ⇌ Citrate [periplasm]

18. Cellobiose transport transport via diffusion extracellular to periplasm
   Cellobiose [extracellular space] ⇌ Cellobiose [periplasm]

19. Chloride (Cl-1) transport via diffusion (extracellular to periplasm)
   Chloride [extracellular space] ⇌ Chloride [periplasm]

20. CMP transport via diffusion (extracellular to periplasm)
   CMP [extracellular space] ⇌ CMP [periplasm]

21. Chloramphenicol transport via diffusion (extracellular to periplasm)
   Chloramphenicol [extracellular space] ⇌ Chloramphenicol [periplasm]

22. CO2 transport via diffusion (extracellular to periplasm)
   CO2 [extracellular space] ⇌ CO2 [periplasm]
   Genes: none (spontaneous)

23. L-carnitine transport via diffusion (extracellular to periplasm)
   L-Carnitine [extracellular space] ⇌ L-Carnitine [periplasm]

24. D-serine transport via diffusion (extracellular to periplasm)
   D-Serine [extracellular space] ⇌ D-Serine [periplasm]

25. Ethanolamine transport via diffusion (extracellular)
   Ethanolamine [extracellular space] ⇌ Ethanolamine [periplasm]

26. Iron (II) transport via diffusion (extracellular to periplasm)
   Fe2+ [extracellular space] ⇌ Fe2+ [periplasm]

27. Iron (III) transport via diffusion (extracellular to periplasm)
   Iron (Fe3+) [extracellular space] ⇌ Iron (Fe3+) [periplasm]

28. D-glucose 1-phosphate transport via diffusion
   D-Glucose 1-phosphate [extracellular space] ⇌ D-Glucose 1-phosphate [periplasm]

29. Glycero-3-phosphocholine transport via diffusion (extracellular to periplasm)
   Sn-Glycero-3-phosphocholine [extracellular space] ⇌ Sn-Glycero-3-phosphocholine [periplasm]

30. Glycero-3-phosphoethanolamine transport via diffusion (extracellular to periplasm)
   Sn-Glycero-3-phosphoethanolamine [extracellular space] ⇌ Sn-Glycero-3-phosphoethanolamine [periplasm]

31. Glycero-3-phospho-1-inositol transport via diffusion (extracellular to periplasm)
   Sn-Glycero-3-phospho-1-inositol [extracellular space] ⇌ Sn-Glycero-3-phospho-1-inositol [periplasm]

32. D-galactose transport via diffusion (extracellular to periplasm)
   D-Galactose [extracellular space] ⇌ D-Galactose [periplasm]

33. L-glutamine transport via diffusion (extracellular to periplasm)
   L-Glutamine [extracellular space] ⇌ L-Glutamine [periplasm]

34. Glycine betaine transport via diffusion (extracellular to periplasm)
   Glycine betaine [extracellular space] ⇌ Glycine betaine [periplasm]

35. Glycerol-2-phosphate transport via diffusion (extracellular to periplasm)
   Glycerol 2-phosphate [extracellular space] ⇌ Glycerol 2-phosphate [periplasm]

36. GMP transport via diffusion (extracellular to periplasm)
   GMP [extracellular space] ⇌ GMP [periplasm]

37. Guanosine transport via diffusion (extracellular to periplasm)
   Guanosine [extracellular space] ⇌ Guanosine [periplasm]

38. H2O transport via diffusion (extracellular to periplasm)
   H2O [extracellular space] ⇌ H2O [periplasm]
   Genes: none (spontaneous)

39. L-histidine transport via diffusion (extracellular to periplasm)
   L-Histidine [extracellular space] ⇌ L-Histidine [periplasm]

40. Hexanoate transport via diffusion (extracellular to periplasm)
   Hexanoate (n-C6:0) [extracellular space] ⇌ Hexanoate (n-C6:0) [periplasm]

41. L-isoleucine transport via diffusion (extracellular to periplasm)
   L-Isoleucine [extracellular space] ⇌ L-Isoleucine [periplasm]

42. L-alanyl-L-glutamate transport via diffusion (extracellular to periplasm)
   L-alanine-L-glutamate [extracellular space] ⇌ L-alanine-L-glutamate [periplasm]

43. L-lysine transport via diffusion (extracellular to periplasm)
   L-Lysine [extracellular space] ⇌ L-Lysine [periplasm]

44. D-mannose transport via diffusion (extracellular to periplasm)
   D-Mannose [extracellular space] ⇌ D-Mannose [periplasm]

45. Methanol transport via diffusion (extracellular to periplasm)
   Methanol [extracellular space] ⇌ Methanol [periplasm]
   Genes: none (spontaneous)

46. D-methionine transport via diffusion (extracellular to periplasm)
   D-Methionine [extracellular space] ⇌ D-Methionine [periplasm]

47. L-methionine transport via diffusion (extracellular to periplasm)
   L-Methionine [extracellular space] ⇌ L-Methionine [periplasm]

48. Magnesium (Mg+2) transport via diffusion (extracellular to periplasm)
   Magnesium [extracellular space] ⇌ Magnesium [periplasm]

49. S-methyl-L-methionine transport via diffusion (extracellular to periplasm)
   S-Methyl-L-methionine [extracellular space] ⇌ S-Methyl-L-methionine [periplasm]

50. Ammonia transport via diffusion (extracellular to periplasm)
   Ammonium [extracellular space] ⇌ Ammonium [periplasm]
   Genes: none (spontaneous)

51. Nickel transport via diffusion (extracellular to periplasm)
   Nickel [extracellular space] ⇌ Nickel [periplasm]

52. Nitrite transport via diffusion (extracellular to periplasm)
   Nitrite [extracellular space] ⇌ Nitrite [periplasm]

53. Nitrate transport via diffusion (extracellular to periplasm)
   Nitrate [extracellular space] ⇌ Nitrate [periplasm]

54. Oxygen transport via diffusion (extracellular to periplasm)
   O2 [extracellular space] ⇌ O2 [periplasm]
   Genes: none (spontaneous)

55. Ornithine transport via diffusion (extracellular to periplasm)
   Ornithine [extracellular space] ⇌ Ornithine [periplasm]

56. Phenethylacetaldehyde transport via diffusion (extracellular to periplasm)
   Phenylacetaldehyde [extracellular space] ⇌ Phenylacetaldehyde [periplasm]

57. Phenethylamine transport via diffusion (extracellular to periplasm)
   Phenethylamine [extracellular space] ⇌ Phenethylamine [periplasm]

58. Propionate transport via diffusion
   Propionate (n-C3:0) [extracellular space] ⇌ Propionate (n-C3:0) [periplasm]

59. Phosphonate transport via diffusion (extracellular to periplasm)
   Phosphonate [extracellular space] ⇌ Phosphonate [periplasm]

60. L-proline transport via diffusion (extracellular to periplasm)
   L-Proline [extracellular space] ⇌ L-Proline [periplasm]

61. Phospho-L-serine transport via diffusion (extracellular to periplasm)
   O-Phospho-L-serine [extracellular space] ⇌ O-Phospho-L-serine [periplasm]

62. Putrescine transport via diffusion (extracellular to periplasm)
   Putrescine [extracellular space] ⇌ Putrescine [periplasm]

63. Ribose 5-phosphate transport via diffusion (extracellular to periplasm)
   Alpha-D-Ribose 5-phosphate [extracellular space] ⇌ Alpha-D-Ribose 5-phosphate [periplasm]

64. Raffinose transport transport via diffusion extracellular to periplasm
   Raffinose [extracellular space] ⇌ Raffinose [periplasm]

65. Selenate transport via diffusion (extracellular to periplasm)
   Selenate [extracellular space] ⇌ Selenate [periplasm]

66. Shikimate transport via diffusion (extracellular to periplasm)
   Shikimate [extracellular space] ⇌ Shikimate [periplasm]

67. Selenite transport via diffusion (extracellular to periplasm)
   Selenite [extracellular space] ⇌ Selenite [periplasm]

68. Sulfite transport via diffusion (extracellular to periplasm)
   Sulfite [extracellular space] ⇌ Sulfite [periplasm]

69. Sulfate transport via diffusion (extracellular to periplasm)
   Sulfate [extracellular space] ⇌ Sulfate [periplasm]

70. Sucrose transport transport via diffusion (extracellular to periplasm)
   Sucrose [extracellular space] ⇌ Sucrose [periplasm]

71. Sucrose transport via permease
   Sucrose [periplasm] → Sucrose [cytosol]
   Genes: k141_22_23

72. Tetrathionate transport via diffusion extracellular to periplasm
   Tetrathionate [extracellular space] ⇌ Tetrathionate [periplasm]

73. Phospho-L-threonine transport via diffusion (extracellular to periplasm)
   L-Threonine O-3-phosphate [extracellular space] ⇌ L-Threonine O-3-phosphate [periplasm]

74. Trehalose transport via diffusion (extracellular to periplasm)
   Trehalose [extracellular space] ⇌ Trehalose [periplasm]

75. UMP transport via diffusion (extracellular to periplasm)
   UMP [extracellular space] ⇌ UMP [periplasm]

76. Uric acid transport
   Urate [extracellular space] ⇌ Urate [periplasm]

77. Uracil transport via diffusion (extracellular to periplasm)
   Uracil [extracellular space] ⇌ Uracil [periplasm]

78. L-valine transport via diffusion (extracellular to periplasm)
   L-Valine [extracellular space] ⇌ L-Valine [periplasm]

79. Xanthine transport via diffusion (extracellular to periplasm)
   Xanthine [extracellular space] ⇌ Xanthine [periplasm]

80. D-xylose transport via diffusion (extracellular to periplasm)
   D-Xylose [extracellular space] ⇌ D-Xylose [periplasm]